Propanoate metabolism in Lactiplantibacillus plantarum
Subsystem of Lactobacillus plantarum strain MPL16 (Tjmoutinho/Lactobacillus), a genome-scale metabolic model of Lactiplantibacillus plantarum. It holds 8 reactions and 14 genes.
The model file names no subsystems; reactions are grouped by the subsystem or pathway that their identifiers have in BiGG, VMH, KEGG or MetaCyc, so a group may be only a fragment of its pathway.

- Pyruvate + D-methylmalonyl-CoA <=> Oxaloacetate + Propionyl-CoA in the cytosol. (S)-2-Methyl-3-oxopropanoyl-CoA:pyruvate carboxyltransferase (EC 2.1.3.1), encoded by 1590_._267_._peg_._580.
- Pyruvate + Malonyl-CoA <=> Acetyl-CoA + Oxaloacetate in the cytosol. Malonyl-CoA:pyruvate carboxytransferase (EC 2.1.3.1), encoded by 1590_._267_._peg_._580.
- CoA + 2-Oxobutyrate <=> Formate + Propionyl-CoA in the cytosol. propanoyl-CoA:formate C-propanoyltransferase (EC 2.3.1.-, 2.3.1.54), encoded by 1590_._267_._peg_._1589 or 1590_._267_._peg_._1718.
- Phosphate + Propionyl-CoA <=> CoA + Propionyl phosphate in the cytosol. propanoyl-CoA:phosphate propanoyltransferase (EC 2.3.1.-, 2.3.1.222, 2.3.1.8), encoded by 1590_._267_._peg_._3031.
- ATP + Propionate <=> ADP + Propionyl phosphate in the cytosol. ATP:propanoate phosphotransferase (EC 2.7.2.1, 2.7.2.15), encoded by 1590_._267_._peg_._1883 or 1590_._267_._peg_._3038 or 1590_._267_._peg_._841.
- NADP + CoA + 3-Oxopropanoate <=> NADPH + H+ + Malonyl-CoA in the cytosol. 3-oxopropanoate:NADP+ oxidoreductase (CoA-malonylating) (EC 1.2.1.-, 1.2.1.18, 1.2.1.75), encoded by 1590_._267_._peg_._2438.
- NADH + H+ + Propanal <=> NAD + Optal in the cytosol. Propane-1,3-diol:NAD+ 1-oxidoreductase (EC 1.1.1.1, 1.1.1.202), encoded by 1590_._267_._peg_._2609.
- NAD + 2-Hydroxybutyrate <=> NADH + H+ + 2-Oxobutyrate in the cytosol. 2-Hydroxybutyrate:NAD+ oxidoreductase (EC 1.1.1.27), encoded by 1590_._267_._peg_._1757 or 1590_._267_._peg_._1972 or 1590_._267_._peg_._3176 or 1590_._267_._peg_._3347 or 1590_._267_._peg_._647.

Genes: 1590_._267_._peg_._580, 1590_._267_._peg_._1589, 1590_._267_._peg_._1718, 1590_._267_._peg_._2438, 1590_._267_._peg_._3031, 1590_._267_._peg_._1883, 1590_._267_._peg_._3038, 1590_._267_._peg_._841, 1590_._267_._peg_._2609, 1590_._267_._peg_._1757, 1590_._267_._peg_._1972, 1590_._267_._peg_._3176, 1590_._267_._peg_._3347, 1590_._267_._peg_._647